HOT1A3_DRAM_genome_annotated_KO_2023_05_03_10_00_30_nogap_model_SEED_model (wosnat/HOT1A3-model): Fatty Acid Degradation
Organism: an organism or community that the file does not name
13 reactions and 13 genes.
The model file names no subsystems; reactions are grouped by the subsystem or pathway that their identifiers have in BiGG, VMH, KEGG or MetaCyc, so a group may be only a fragment of its pathway.

- 2 Acetyl-CoA => CoA + Acetoacetyl-CoA in the cytosol_0. Acetyl-CoA:acetyl-CoA C-acetyltransferase (EC 2.3.1.9), encoded by ACZ81_RS08655 or ACZ81_RS08280 or ACZ81_RS06155 or ACZ81_RS02645.
- NAD + (S)-3-Hydroxybutyryl-CoA <=> NADH + H+ + Acetoacetyl-CoA in the cytosol_0. (S)-3-Hydroxybutanoyl-CoA:NAD+ oxidoreductase (EC 1.1.1.211, 1.1.1.35), encoded by ACZ81_RS06160 or ACZ81_RS08650 or ACZ81_RS02650.
- (S)-3-Hydroxybutyryl-CoA => H2O + Crotonyl-CoA in the cytosol_0. (S)-3-Hydroxybutanoyl-CoA hydro-lyase (EC 4.2.1.-, 4.2.1.17, 4.2.1.55), encoded by ACZ81_RS02650 or ACZ81_RS06160.
- Crotonyl-CoA + FADH2 => FAD + H+ + Butyryl-CoA in the cytosol_0. Butanoyl-CoA:oxygen 2-oxidoreductase (EC 1.3.3.6, 1.3.8.1, 1.3.99.-), encoded by ACZ81_RS13940 or ACZ81_RS00445 or ACZ81_RS11295 or ACZ81_RS10835.
- FAD + H+ + Octanoyl-CoA <=> FADH2 + (2E)-Octenoyl-CoA in the cytosol_0. Octanoyl-CoA:oxygen 2-oxidoreductase (EC 1.3.3.6, 1.3.99.-, 1.3.99.13), encoded by ACZ81_RS11295 or ACZ81_RS13940 or ACZ81_RS00445 or ACZ81_RS10835.
- FAD + H+ + Lauroyl-CoA <=> FADH2 + (2E)-Dodecenoyl-CoA in the cytosol_0. Lauroyl-CoA:(acceptor) 2,3-oxidoreductase (EC 1.3.3.6, 1.3.99.-, 1.3.99.13), encoded by ACZ81_RS11295 or ACZ81_RS00445 or ACZ81_RS13940 or ACZ81_RS10835.
- FAD + H+ + Decanoyl-CoA <=> FADH2 + (2E)-Decenoyl-CoA in the cytosol_0. Decanoyl-CoA:(acceptor) 2,3-oxidoreductase (EC 1.3.3.6, 1.3.99.-, 1.3.99.13), encoded by ACZ81_RS13940 or ACZ81_RS00445 or ACZ81_RS11295 or ACZ81_RS10835.
- NAD + 1-Alcohol <=> NADH + H+ + RCHO in the cytosol_0. primary_alcohol:NAD+ oxidoreductase (EC 1.1.1.1, 1.1.1.71), encoded by ACZ81_RS15075.
- cis,cis-3,6-Dodecadienoyl-CoA <=> trans,cis-Lauro-2,6-dienoyl-CoA in the cytosol_0. cis,cis-3,6-Dodecadienoyl-CoA delta3-cis-delta2-trans-isomerase (EC 5.3.3.8), encoded by ACZ81_RS06280 or ACZ81_RS02650.
- FAD + H+ + Myristoyl-CoA <=> FADH2 + (2E)-Tetradecenoyl-CoA in the cytosol_0. Tetradecanoyl-CoA:(acceptor) 2,3-oxidoreductase (EC 1.3.3.6, 1.3.99.-, 1.3.99.13), encoded by ACZ81_RS10835 or ACZ81_RS11295 or ACZ81_RS13940 or ACZ81_RS00445.
- (S)-3-Hydroxybutyryl-CoA <=> (R)-3-Hydroxybutanoyl-CoA in the cytosol_0. (S)-3-Hydroxybutanoyl-CoA 3-epimerase (EC 5.1.2.3), encoded by ACZ81_RS06160 or ACZ81_RS02650.
- FAD + H+ + Palmitoyl-CoA <=> FADH2 + (2E)-Hexadecenoyl-CoA in the cytosol_0. Palmitoyl-CoA:oxygen 2-oxidoreductase (EC 1.3.3.6, 1.3.8.9, 1.3.99.-), encoded by ACZ81_RS11295 or ACZ81_RS13940 or ACZ81_RS00445 or ACZ81_RS10835.
- FAD + H+ + Hexanoyl-CoA <=> FADH2 + (2E)-Hexenoyl-CoA in the cytosol_0. Hexanoyl-CoA:(acceptor) 2,3-oxidoreductase (EC 1.3.3.6, 1.3.8.1, 1.3.99.-), encoded by ACZ81_RS10835 or ACZ81_RS11295 or ACZ81_RS00445 or ACZ81_RS13940.